Transport, periplasmatic in Salmonella enterica subsp enterica serovar Typhimurium str T000240 (part 1 of 2)
Subsystem of AGORA2 Salmonella enterica subsp enterica serovar Typhimurium str T000240, a genome-scale metabolic model of Salmonella enterica subsp enterica serovar Typhimurium str T000240, version 2.01. It holds 443 reactions.

- (S)-propane-1,2-diol [extracellular space] <-> (S)-propane-1,2-diol [periplasm]. (S)-propane-1,2-diol diffusion extracellular to periplasm, no gene assigned.
- (S)-propane-1,2-diol [periplasm] <-> (S)-propane-1,2-diol [cytosol]. S-Propane-1,2-diol facilitated transport, periplasmatic, no gene assigned.
- 1,5-Diaminopentane [extracellular space] <-> 1,5-Diaminopentane [periplasm]. 1,5-Diaminopentane diffusion extracellular to periplasm, no gene assigned.
- 1,5-Diaminopentane [cytosol] + H+ [periplasm] + L-lysine [periplasm] <-> 1,5-Diaminopentane [periplasm] + H+ [cytosol] + L-lysine [cytosol]. Lysine/Cadaverine antiporter, periplasmatic, no gene assigned.
- H+ [periplasm] + L-lysine [periplasm] <-> H+ [cytosol] + L-lysine [cytosol]. L-lysine reversible transport via proton symport, periplasmatic, no gene assigned.
- H+ [periplasm] + L-lysine [cytosol] -> H+ [cytosol] + L-lysine [periplasm]. L-lysine transport out via proton antiport (cytoplasm to extracellular), periplasmatic, no gene assigned.
- L-lysine [extracellular space] <-> L-lysine [periplasm]. L-lysine diffusion extracellular to periplasm, no gene assigned.
- 1,5-Diaminopentane [cytosol] -> 1,5-Diaminopentane [periplasm]. 1,5-Diaminopentane (cadaverine) export, periplasmatic, no gene assigned.
- 2-Dehydro-3-deoxy-D-gluconate [extracellular space] <-> 2-Dehydro-3-deoxy-D-gluconate [periplasm]. 2-Dehydro-3-deoxy-D-gluconate diffusion extracellular to periplasm, no gene assigned.
- 2-Dehydro-3-deoxy-D-gluconate [periplasm] + H+ [periplasm] <-> 2-Dehydro-3-deoxy-D-gluconate [cytosol] + H+ [cytosol]. 2-dehydro-3-deoxy-D-gluconate transport via proton symport, reversible, periplasmatic, no gene assigned.
- 2-Demethylmenaquinone 8 [extracellular space] <-> 2-Demethylmenaquinone 8 [periplasm]. 2-Demethylmenaquinone 8 diffusion extracellular to periplasm, no gene assigned.
- 2-Demethylmenaquinone 8 [periplasm] + ATP [cytosol] + H2O [cytosol] -> 2-Demethylmenaquinone 8 [cytosol] + ADP [cytosol] + H+ [cytosol] + phosphate [cytosol]. 2-Demethylmenaquinone 8 uptake via ABC transporter, periplasmatic, no gene assigned.
- (3,4-dihydroxyphenyl)acetate [extracellular space] <-> (3,4-dihydroxyphenyl)acetate [periplasm]. (3,4-dihydroxyphenyl)acetate diffusion extracellular to periplasm, no gene assigned.
- (3,4-dihydroxyphenyl)acetate [periplasm] + H+ [periplasm] <-> (3,4-dihydroxyphenyl)acetate [cytosol] + H+ [cytosol]. (3,4-dihydroxyphenyl)acetate transport in via proton symport reversible, periplasmatic, no gene assigned.
- L-dopa [extracellular space] <-> L-dopa [periplasm]. L-dopa diffusion extracellular to periplasm, no gene assigned.
- L-dopa [periplasm] + Dopamine [cytosol] <-> L-dopa [cytosol] + Dopamine [periplasm]. L-Dopa/Dopamine antiport, periplasmatic, no gene assigned.
- Dopamine [extracellular space] <-> Dopamine [periplasm]. Dopamine diffusion extracellular to periplasm, no gene assigned.
- 3-Hydroxyphenylacetate [extracellular space] <-> 3-Hydroxyphenylacetate [periplasm]. 3-Hydroxyphenylacetate diffusion extracellular to periplasm, no gene assigned.
- 3-Hydroxyphenylacetate [periplasm] + H+ [periplasm] <-> 3-Hydroxyphenylacetate [cytosol] + H+ [cytosol]. 3-Hydroxyphenylacetate transport in via proton symport reversible, periplasmatic, no gene assigned.
- 4-Aminobutanoate [extracellular space] <-> 4-Aminobutanoate [periplasm]. 4-Aminobutanoate diffusion extracellular to periplasm, no gene assigned.
- 4-Aminobutanoate [periplasm] + H+ [periplasm] <-> 4-Aminobutanoate [cytosol] + H+ [cytosol]. Transport of 4-Aminobutyrate  via Proton Symport, Reversible, periplasmatic, no gene assigned.
- (4-hydroxyphenyl)acetaldehyde [extracellular space] <-> (4-hydroxyphenyl)acetaldehyde [periplasm]. (4-hydroxyphenyl)acetaldehyde diffusion extracellular to periplasm, no gene assigned.
- (4-hydroxyphenyl)acetaldehyde [periplasm] + H+ [periplasm] <-> (4-hydroxyphenyl)acetaldehyde [cytosol] + H+ [cytosol]. (4-hydroxyphenyl)acetaldehyde transport in via proton symport reversible, periplasmatic, no gene assigned.
- 5-Aminosalicylic Acid (Mesalamine) [extracellular space] <-> 5-Aminosalicylic Acid (Mesalamine) [periplasm]. 5-aminosalicylic acid (Mesalamine) diffusion extracellular to periplasm, no gene assigned.
- 5-Aminosalicylic Acid (Mesalamine) [periplasm] <-> 5-Aminosalicylic Acid (Mesalamine) [cytosol]. 5-aminosalicylic acid permease, periplasmatic, no gene assigned.
- 5-Fluorouracil [extracellular space] <-> 5-Fluorouracil [periplasm]. 5-Fluorouracil diffusion extracellular to periplasm, no gene assigned.
- 5-Fluorouracil [periplasm] <-> 5-Fluorouracil [cytosol]. 5-Fluorouracil transport via Faciliated Diffusion, periplasmatic, no gene assigned.
- 5-Methylthioadenosine [extracellular space] <-> 5-Methylthioadenosine [periplasm]. 5-Methylthioadenosine diffusion extracellular to periplasm, no gene assigned.
- 5-Methylthioadenosine [periplasm] <-> 5-Methylthioadenosine [cytosol]. Transport of 5-S-Methyl-5-Thioadenosine, periplasmatic, no gene assigned.
- 7-Aminoclonazepam [extracellular space] <-> 7-Aminoclonazepam [periplasm]. 7-Aminoclonazepam diffusion extracellular to periplasm, no gene assigned.
- N-Acetyl-5-Aminosalicylic Acid [cytosol] <-> N-Acetyl-5-Aminosalicylic Acid [periplasm]. N-Acetyl-5-Aminosalicylic Acid permease, periplasmatic, no gene assigned.
- N-Acetyl-5-Aminosalicylic Acid [extracellular space] <-> N-Acetyl-5-Aminosalicylic Acid [periplasm]. N-Acetyl-5-Aminosalicylic Acid diffusion extracellular to periplasm, no gene assigned.
- Acetaldehyde [extracellular space] <-> Acetaldehyde [periplasm]. acetaldehyde diffusion extracellular to periplasm, no gene assigned.
- Acetaldehyde [periplasm] <-> Acetaldehyde [cytosol]. Acetaldehyde Reversible Transport, periplasmatic, no gene assigned.
- N-acetyl-D-glucosamine [extracellular space] <-> N-acetyl-D-glucosamine [periplasm]. N-acetyl-D-glucosamine diffusion extracellular to periplasm, no gene assigned.
- N-acetyl-D-glucosamine [periplasm] + H+ [periplasm] -> N-acetyl-D-glucosamine [cytosol] + H+ [cytosol]. N-acetylglucosamine transport via proton symport irreversible, periplasmatic, no gene assigned.
- N-acetyl-D-glucosamine [periplasm] + Phosphoenolpyruvate [cytosol] -> N-acetyl-D-glucosamine 6-phosphate(2-) [cytosol] + Pyruvate [cytosol]. N-Acetyl-D-glucosamine transport via PEP:Pyr PTS, periplasmatic, no gene assigned.
- H+ [periplasm] + Pyruvate [periplasm] <-> H+ [cytosol] + Pyruvate [cytosol]. Transport of Pyruvate Reversible via Proton Symport, periplasmatic, no gene assigned.
- N-Acetylisoniazid [cytosol] <-> N-Acetylisoniazid [periplasm]. N-Acetylisoniazid permease, periplasmatic, no gene assigned.
- N-Acetylisoniazid [extracellular space] <-> N-Acetylisoniazid [periplasm]. N-Acetylisoniazid diffusion extracellular to periplasm, no gene assigned.
- N-acetylneuraminate [extracellular space] <-> N-acetylneuraminate [periplasm]. N-acetylneuraminate diffusion extracellular to periplasm, no gene assigned.
- N-acetylneuraminate [periplasm] + ATP [cytosol] + H2O [cytosol] -> N-acetylneuraminate [cytosol] + ADP [cytosol] + H+ [cytosol] + phosphate [cytosol]. N-acetylneuraminic acid uptake via ABC transporter, periplasmatic, no gene assigned.
- Acetate [extracellular space] <-> Acetate [periplasm]. acetate diffusion extracellular to periplasm, no gene assigned.
- Acetate [periplasm] <-> Acetate [cytosol]. acetate transporter, periplasmatic, no gene assigned.
- Adenosine [extracellular space] <-> Adenosine [periplasm]. Adenosine diffusion extracellular to periplasm, no gene assigned.
- Adenosine [periplasm] + H+ [periplasm] <-> Adenosine [cytosol] + H+ [cytosol]. Adenosine Transport Cnt3, periplasmatic, no gene assigned.
- Adenosylcobalamin [extracellular space] <-> Adenosylcobalamin [periplasm]. Adenosylcobalamin diffusion extracellular to periplasm, no gene assigned.
- Adenosylcobalamin [periplasm] + ATP [cytosol] + H2O [cytosol] -> Adenosylcobalamin [cytosol] + ADP [cytosol] + H+ [cytosol] + phosphate [cytosol]. Adenosylcobalamin transport via ABC system, periplasmatic, no gene assigned.
- Adenosylcobalamin [cytosol] -> Adenosylcobalamin [periplasm]. Release of B12 by SIMPle Diffusion, periplasmatic, no gene assigned.
- 2-Oxoglutarate [extracellular space] <-> 2-Oxoglutarate [periplasm]. 2-Oxoglutarate diffusion extracellular to periplasm, no gene assigned.
- 2-Oxoglutarate [periplasm] + H+ [periplasm] <-> 2-Oxoglutarate [cytosol] + H+ [cytosol]. 2-oxoglutarate reversible transport via symport, periplasmatic, no gene assigned.
- L-alanyl-L-aspartate [extracellular space] <-> L-alanyl-L-aspartate [periplasm]. L-alanyl-L-aspartate diffusion extracellular to periplasm, no gene assigned.
- L-alanyl-L-aspartate [periplasm] + ATP [cytosol] + H2O [cytosol] -> ADP [cytosol] + L-alanyl-L-aspartate [cytosol] + H+ [cytosol] + phosphate [cytosol]. L-alanyl-L-aspartate transport via ABC system, periplasmatic, no gene assigned.
- L-alanyl-L-glutamine [extracellular space] <-> L-alanyl-L-glutamine [periplasm]. L-alanyl-L-glutamine diffusion extracellular to periplasm, no gene assigned.
- L-alanyl-L-glutamine [periplasm] + ATP [cytosol] + H2O [cytosol] -> ADP [cytosol] + L-alanyl-L-glutamine [cytosol] + H+ [cytosol] + phosphate [cytosol]. L-alanyl-L-glutamine transport via ABC system, periplasmatic, no gene assigned.
- L-alanyl-L-glutamate [extracellular space] <-> L-alanyl-L-glutamate [periplasm]. L-alanyl-L-glutamate diffusion extracellular to periplasm, no gene assigned.
- L-alanyl-L-glutamate [periplasm] + ATP [cytosol] + H2O [cytosol] -> ADP [cytosol] + L-alanyl-L-glutamate [cytosol] + H+ [cytosol] + phosphate [cytosol]. L-alanyl-L-glutamate transport via ABC system, periplasmatic, no gene assigned.
- L-alanylglycine [extracellular space] <-> L-alanylglycine [periplasm]. L-alanylglycine diffusion extracellular to periplasm, no gene assigned.
- L-alanylglycine [periplasm] + ATP [cytosol] + H2O [cytosol] -> ADP [cytosol] + L-alanylglycine [cytosol] + H+ [cytosol] + phosphate [cytosol]. L-alanylglycine transport via ABC system, periplasmatic, no gene assigned.
- L-alanyl-L-histidine [extracellular space] <-> L-alanyl-L-histidine [periplasm]. L-alanyl-L-histidine diffusion extracellular to periplasm, no gene assigned.
- L-alanyl-L-histidine [periplasm] + ATP [cytosol] + H2O [cytosol] -> ADP [cytosol] + L-alanyl-L-histidine [cytosol] + H+ [cytosol] + phosphate [cytosol]. L-alanyl-L-histidine transport via ABC system, periplasmatic, no gene assigned.
- L-alanyl-L-leucine [extracellular space] <-> L-alanyl-L-leucine [periplasm]. L-alanyl-L-leucine diffusion extracellular to periplasm, no gene assigned.
- L-alanyl-L-leucine [periplasm] + ATP [cytosol] + H2O [cytosol] -> ADP [cytosol] + L-alanyl-L-leucine [cytosol] + H+ [cytosol] + phosphate [cytosol]. L-alanyl-L-leucine transport via ABC system, periplasmatic, no gene assigned.
- L-alanyl-L-threonine [extracellular space] <-> L-alanyl-L-threonine [periplasm]. L-alanyl-L-threonine diffusion extracellular to periplasm, no gene assigned.
- L-alanyl-L-threonine [periplasm] + ATP [cytosol] + H2O [cytosol] -> ADP [cytosol] + L-alanyl-L-threonine [cytosol] + H+ [cytosol] + phosphate [cytosol]. L-alanyl-L-threonine transport via ABC system, periplasmatic, no gene assigned.
- D-alanine [extracellular space] <-> D-alanine [periplasm]. D-alanine diffusion extracellular to periplasm, no gene assigned.
- D-alanine [periplasm] + H+ [periplasm] <-> D-alanine [cytosol] + H+ [cytosol]. D-Alanine Transport via Proton Symport, periplasmatic, no gene assigned.
- L-alanine [extracellular space] <-> L-alanine [periplasm]. L-alanine diffusion extracellular to periplasm, no gene assigned.
- L-alanine [periplasm] <-> L-alanine [cytosol]. Transport of Alanine via Pat4, periplasmatic, no gene assigned.
- L-alanine [periplasm] + H+ [periplasm] -> L-alanine [cytosol] + H+ [cytosol]. L-alanine transport in via proton symport, periplasmatic, no gene assigned.
- Allantoin [extracellular space] <-> Allantoin [periplasm]. Allantoin diffusion extracellular to periplasm, no gene assigned.
- Allantoin [periplasm] + H+ [periplasm] <-> Allantoin [cytosol] + H+ [cytosol]. Allatoin transport in via proton symport, periplasmatic, no gene assigned.
- 7-Amino Nitrozepam [extracellular space] <-> 7-Amino Nitrozepam [periplasm]. 7-Amino Nitrozepam diffusion extracellular to periplasm, no gene assigned.
- Arabinotriose [extracellular space] <-> Arabinotriose [periplasm]. Arabinotriose diffusion extracellular to periplasm, no gene assigned.
- L-arabinose [extracellular space] <-> L-arabinose [periplasm]. L-arabinose diffusion extracellular to periplasm, no gene assigned.
- L-arabinose [periplasm] + ATP [cytosol] + H2O [cytosol] -> ADP [cytosol] + L-arabinose [cytosol] + H+ [cytosol] + phosphate [cytosol]. L-arabinose transport via ABC system, periplasmatic (EC 3.6.3.17), no gene assigned.
- Arbutin [extracellular space] <-> Arbutin [periplasm]. Arbutin diffusion extracellular to periplasm, no gene assigned.
- Arbutin [periplasm] + Phosphoenolpyruvate [cytosol] -> Arbutin 6-phosphate [cytosol] + Pyruvate [cytosol]. arbutin transport via PEP:Pyr PTS, periplasmatic, no gene assigned.
- L-arginine [extracellular space] <-> L-arginine [periplasm]. L-arginine diffusion extracellular to periplasm, no gene assigned.
- L-arginine [periplasm] + Ornithine [cytosol] <-> L-arginine [cytosol] + Ornithine [periplasm]. Y+Lat2 Utilized Transport, periplasmatic, no gene assigned.
- ATP [cytosol] + H2O [cytosol] + Ornithine [periplasm] -> ADP [cytosol] + H+ [cytosol] + Ornithine [cytosol] + phosphate [cytosol]. ornithine transport via ABC system, periplasmatic (EC 3.6.3.21), no gene assigned.
- H+ [periplasm] + Ornithine [periplasm] <-> H+ [cytosol] + Ornithine [cytosol]. orntithine reversible transport in via proton symport, periplasmatic, no gene assigned.
- Ornithine [cytosol] + Putrescine [periplasm] <-> Ornithine [periplasm] + Putrescine [cytosol]. putrescine/ornithine antiporter, periplasmatic, no gene assigned.
- Ornithine [extracellular space] <-> Ornithine [periplasm]. Ornithine diffusion extracellular to periplasm, no gene assigned.
- L-aspartate [extracellular space] <-> L-aspartate [periplasm]. L-aspartate diffusion extracellular to periplasm, no gene assigned.
- L-aspartate [periplasm] + ATP [cytosol] + H2O [cytosol] -> ADP [cytosol] + L-aspartate [cytosol] + H+ [cytosol] + phosphate [cytosol]. L-aspartate transport via ABC system, periplasmatic (EC 3.6.3.21), no gene assigned.
- L-aspartate [periplasm] + 2 H+ [periplasm] -> L-aspartate [cytosol] + 2 H+ [cytosol]. Aspartate transport via proton symport (2 H) irreversible, periplasmatic, no gene assigned.
- L-aspartate [periplasm] + 3 H+ [periplasm] -> L-aspartate [cytosol] + 3 H+ [cytosol]. L-asparate transport via proton symport (3 H), periplasmatic, no gene assigned.
- (R)-3-hydroxybutyrate [extracellular space] <-> (R)-3-hydroxybutyrate [periplasm]. (R)-3-hydroxybutyrate diffusion extracellular to periplasm, no gene assigned.
- (R)-3-hydroxybutyrate [periplasm] <-> (R)-3-hydroxybutyrate [cytosol]. Transport of (R)-3-hydroxybutanoate [extraorganism-cytosol](passive), periplasmatic, no gene assigned.
- Benzamide [periplasm] + H+ [periplasm] <-> Benzamide [cytosol] + H+ [cytosol]. Benzamide transport via proton symport, periplasm, no gene assigned.
- benzoate [cytosol] -> benzoate [periplasm]. beta-glucuronidase reaction product export Benzoate, periplasmatic, no gene assigned.
- benzoate [extracellular space] <-> benzoate [periplasm]. benzoate diffusion extracellular to periplasm, no gene assigned.
- chenodeoxycholate [extracellular space] <-> chenodeoxycholate [periplasm]. chenodeoxycholate diffusion extracellular to periplasm, no gene assigned.
- calcium(2+) [extracellular space] <-> calcium(2+) [periplasm]. calcium(2+) diffusion extracellular to periplasm (EC 3.6.3.8), no gene assigned.
- calcium(2+) [periplasm] + H+ [cytosol] -> calcium(2+) [cytosol] + H+ [periplasm]. Calcium transport via proton antiport, irreversible, periplasmatic, no gene assigned.
- Cob(I)alamin [extracellular space] <-> Cob(I)alamin [periplasm]. Cob(I)alamin diffusion extracellular to periplasm, no gene assigned.
- ATP [cytosol] + Cob(I)alamin [periplasm] + H2O [cytosol] -> ADP [cytosol] + Cob(I)alamin [cytosol] + H+ [cytosol] + phosphate [cytosol]. Cob(1)alamin transport via ABC system, periplasmatic (EC 3.6.3.33), no gene assigned.
- Cob(I)alamin [cytosol] -> Cob(I)alamin [periplasm]. Cobalamin secretion, periplasmatic, no gene assigned.
- Cob(II)alamin [extracellular space] <-> Cob(II)alamin [periplasm]. Cob(II)alamin diffusion extracellular to periplasm, no gene assigned.
- ATP [cytosol] + Cob(II)alamin [periplasm] + H2O [cytosol] -> ADP [cytosol] + Cob(II)alamin [cytosol] + H+ [cytosol] + phosphate [cytosol]. Cob(II)alamin transport via ABC system, periplasmatic, no gene assigned.
- ATP [cytosol] + Cadmium [cytosol] + H2O [cytosol] -> ADP [cytosol] + Cadmium [periplasm] + H+ [cytosol] + phosphate [cytosol]. cadmium transport out via ABC system, periplasmatic, no gene assigned.
- Cadmium [extracellular space] <-> Cadmium [periplasm]. Cadmium diffusion extracellular to periplasm, no gene assigned.
- L-cysteinylglycine [extracellular space] <-> L-cysteinylglycine [periplasm]. L-cysteinylglycine diffusion extracellular to periplasm, no gene assigned.
- ATP [cytosol] + L-cysteinylglycine [periplasm] + H2O [cytosol] -> ADP [cytosol] + L-cysteinylglycine [cytosol] + H+ [cytosol] + phosphate [cytosol]. L-cysteinylglycine transport via ABC system, periplasmatic, no gene assigned.
- Chloramphenicol [extracellular space] <-> Chloramphenicol [periplasm]. Chloramphenicol diffusion extracellular to periplasm, no gene assigned.
- Cholate [extracellular space] <-> Cholate [periplasm]. Cholate diffusion extracellular to periplasm, no gene assigned.
- Citrate [extracellular space] <-> Citrate [periplasm]. Citrate diffusion extracellular to periplasm, no gene assigned.
- Citrate [periplasm] + H+ [periplasm] -> Citrate [cytosol] + H+ [cytosol]. citrate transport in via proton symport, periplasmatic, no gene assigned.
- Citrate [periplasm] + Succinate [cytosol] <-> Citrate [cytosol] + Succinate [periplasm]. Citrate transport via succinate antiport, periplasmatic, no gene assigned.
- 2 H+ [periplasm] + Succinate [periplasm] -> 2 H+ [cytosol] + Succinate [cytosol]. succinate transport via proton symport (2 H), periplasmatic, no gene assigned.
- Succinate [cytosol] <-> Succinate [periplasm]. Succinate transport via diffusion, periplasmatic, no gene assigned.
- 3 H+ [periplasm] + Succinate [periplasm] -> 3 H+ [cytosol] + Succinate [cytosol]. Succintate transport via proton symport (3 H), periplasmatic, no gene assigned.
- Succinate [extracellular space] <-> Succinate [periplasm]. Succinate diffusion extracellular to periplasm, no gene assigned.
- Chloride [extracellular space] <-> Chloride [periplasm]. Chloride diffusion extracellular to periplasm, no gene assigned.
- Chloride [periplasm] <-> Chloride [cytosol]. Major Facilitator(MFS) TCDB:2.A.1.14.6, periplasmatic, no gene assigned.
- CO2 [extracellular space] <-> CO2 [periplasm]. carbon dioxide diffusion extracellular to periplasm, no gene assigned.
- CO2 [periplasm] <-> CO2 [cytosol]. CO2 Transporter via Diffusion, periplasmatic, no gene assigned.
- Co2+ [extracellular space] <-> Co2+ [periplasm]. Co2+ diffusion extracellular to periplasm, no gene assigned.
- Co2+ [cytosol] <-> Co2+ [periplasm]. cobalt transport in/out via permease (no H+), periplasmatic, no gene assigned.
- L-Carnitine [extracellular space] <-> L-Carnitine [periplasm]. L-Carnitine diffusion extracellular to periplasm, no gene assigned.
- L-Carnitine [periplasm] + gamma-butyrobetaine [cytosol] <-> L-Carnitine [cytosol] + gamma-butyrobetaine [periplasm]. Carnitine/butyrobetaine antiporter, periplasmatic, no gene assigned.
- gamma-butyrobetaine [extracellular space] <-> gamma-butyrobetaine [periplasm]. gamma-butyrobetaine diffusion extracellular to periplasm, no gene assigned.
- cytosine [extracellular space] <-> cytosine [periplasm]. cytosine diffusion extracellular to periplasm, no gene assigned.
- cytosine [periplasm] + H+ [periplasm] -> cytosine [cytosol] + H+ [cytosol]. cytosine transport in via proton symport, periplasmatic, no gene assigned.
- crotonobetaine [extracellular space] <-> crotonobetaine [periplasm]. crotonobetaine diffusion extracellular to periplasm, no gene assigned.
- crotonobetaine [cytosol] -> crotonobetaine [periplasm]. Crotonobetaine transport, periplasmatic, no gene assigned.
- Cu2+ [extracellular space] <-> Cu2+ [periplasm]. Cu2+ diffusion extracellular to periplasm, no gene assigned.
- ATP [cytosol] + Cu2+ [periplasm] + H2O [cytosol] -> ADP [cytosol] + Cu2+ [cytosol] + H+ [cytosol] + phosphate [cytosol]. Copper transport via ABC system, periplasmatic, no gene assigned.
- ATP [cytosol] + Cu2+ [cytosol] + H2O [cytosol] -> ADP [cytosol] + Cu2+ [periplasm] + H+ [cytosol] + phosphate [cytosol]. Copper export via ATPase, periplasmatic, no gene assigned.
- L-cysteine [extracellular space] <-> L-cysteine [periplasm]. L-cysteine diffusion extracellular to periplasm, no gene assigned.
- L-cysteine [periplasm] + H+ [periplasm] <-> L-cysteine [cytosol] + H+ [cytosol]. L-cysteine reversible transport via proton symport, periplasmatic, no gene assigned.
- Cytidine [extracellular space] <-> Cytidine [periplasm]. Cytidine diffusion extracellular to periplasm, no gene assigned.
- Cytidine [periplasm] + H+ [periplasm] <-> Cytidine [cytosol] + H+ [cytosol]. Cytidine Transport in via Proton Symport, Reversible, periplasmatic, no gene assigned.
- Clonazepam [extracellular space] <-> Clonazepam [periplasm]. Clonazepam diffusion extracellular to periplasm, no gene assigned.
- 2-deoxyadenosine [extracellular space] <-> 2-deoxyadenosine [periplasm]. 2-deoxyadenosine diffusion extracellular to periplasm, no gene assigned.
- 2-deoxyadenosine [periplasm] + H+ [periplasm] <-> 2-deoxyadenosine [cytosol] + H+ [cytosol]. deoxyadenosine transport in via proton symport reversible, periplasmatic, no gene assigned.
- deoxycholic acid [extracellular space] <-> deoxycholic acid [periplasm]. deoxycholic acid diffusion extracellular to periplasm, no gene assigned.
- Deoxycytidine [extracellular space] <-> Deoxycytidine [periplasm]. Deoxycytidine diffusion extracellular to periplasm, no gene assigned.
- Deoxycytidine [periplasm] + H+ [periplasm] <-> Deoxycytidine [cytosol] + H+ [cytosol]. deoxycytidine transport in via proton symport reversible, periplasmatic, no gene assigned.
- Gemcitabine [extracellular space] <-> Gemcitabine [periplasm]. Gemcitabine diffusion extracellular to periplasm, no gene assigned.
- Gemcitabine + H2O + H+ -> 2,2-Difluorodeoxyuridine + Ammonium in the periplasm. Cytidine Deaminase (Gemcitabine), periplasmatic, no gene assigned.
- 2,2-Difluorodeoxyuridine [extracellular space] <-> 2,2-Difluorodeoxyuridine [periplasm]. 2,2-Difluorodeoxyuridine diffusion extracellular to periplasm, no gene assigned.
- glycochenodeoxycholate [extracellular space] <-> glycochenodeoxycholate [periplasm]. glycochenodeoxycholate diffusion extracellular to periplasm, no gene assigned.
- Deoxyguanosine [extracellular space] <-> Deoxyguanosine [periplasm]. Deoxyguanosine diffusion extracellular to periplasm, no gene assigned.
- Deoxyguanosine [periplasm] + H+ [periplasm] -> Deoxyguanosine [cytosol] + H+ [cytosol]. deoxyguanosine transport in via proton symport, periplasmatic, no gene assigned.
- Deoxyinosine [extracellular space] <-> Deoxyinosine [periplasm]. Deoxyinosine diffusion extracellular to periplasm, no gene assigned.
- Deoxyinosine [periplasm] + H+ [periplasm] -> Deoxyinosine [cytosol] + H+ [cytosol]. deoxyinosine transport in via proton symport, periplasmatic, no gene assigned.
- Dimethyl sulfoxide [extracellular space] <-> Dimethyl sulfoxide [periplasm]. Dimethyl sulfoxide diffusion extracellular to periplasm, no gene assigned.
- Dimethyl sulfide [extracellular space] <-> Dimethyl sulfide [periplasm]. Dimethyl sulfide diffusion extracellular to periplasm, no gene assigned.
- 2-deoxy-D-ribose [extracellular space] <-> 2-deoxy-D-ribose [periplasm]. 2-deoxy-D-ribose diffusion extracellular to periplasm, no gene assigned.
- ATP [cytosol] + 2-deoxy-D-ribose [periplasm] + H2O [cytosol] -> ADP [cytosol] + 2-deoxy-D-ribose [cytosol] + H+ [cytosol] + phosphate [cytosol]. Deoxyribose transport via ABC system, periplasmatic, no gene assigned.
- Deoxyuridine [extracellular space] <-> Deoxyuridine [periplasm]. Deoxyuridine diffusion extracellular to periplasm, no gene assigned.
- Deoxyuridine [periplasm] + H+ [periplasm] -> Deoxyuridine [cytosol] + H+ [cytosol]. deoxyuridine transport in via proton symport, periplasmatic, no gene assigned.
- Ethanolamine [extracellular space] <-> Ethanolamine [periplasm]. etha[c] diffusion extracellular to periplasm, no gene assigned.
- Ethanolamine [periplasm] + H+ [periplasm] -> Ethanolamine [cytosol] + H+ [cytosol]. Ethanolamine transport in via proton symport, periplasmatic, no gene assigned.
- Ethanol [extracellular space] <-> Ethanol [periplasm]. ethanol diffusion extracellular to periplasm, no gene assigned.
- Ethanol [periplasm] + H+ [periplasm] <-> Ethanol [cytosol] + H+ [cytosol]. ethanol reversible transport via proton symport, periplasmatic, no gene assigned.
- 5-Fluorocytosine [extracellular space] <-> 5-Fluorocytosine [periplasm]. 5-Fluorocytosine diffusion extracellular to periplasm, no gene assigned.
- 5-Fluorocytosine [periplasm] <-> 5-Fluorocytosine [cytosol]. 5-fluorocytosine transport via Faciliated Diffusion, periplasmatic, no gene assigned.
- Fe2+ [extracellular space] <-> Fe2+ [periplasm]. Fe2+ diffusion extracellular to periplasm, no gene assigned.
- ATP [cytosol] + Fe2+ [periplasm] + H2O [cytosol] -> ADP [cytosol] + Fe2+ [cytosol] + H+ [cytosol] + phosphate [cytosol]. iron (II) transport via ABC system, periplasmatic, no gene assigned.
- Fe3+ [extracellular space] <-> Fe3+ [periplasm]. Fe3+ diffusion extracellular to periplasm, no gene assigned.
- ATP [cytosol] + Fe3+ [periplasm] + H2O [cytosol] -> ADP [cytosol] + Fe3+ [cytosol] + H+ [cytosol] + phosphate [cytosol]. iron (III) transport via ABC system, periplasmatic (EC 3.6.3.30), no gene assigned.
- Ferrichrome [extracellular space] <-> Ferrichrome [periplasm]. Ferrichrome diffusion extracellular to periplasm, no gene assigned.
- ATP [cytosol] + Ferrichrome [periplasm] + H2O [cytosol] -> ADP [cytosol] + Ferrichrome [cytosol] + H+ [cytosol] + phosphate [cytosol]. Ferrichrome transport via ABC module, periplasmatic (EC 3.6.3.34), no gene assigned.
- Formate [extracellular space] <-> Formate [periplasm]. Formate diffusion extracellular to periplasm, no gene assigned.
- Formate [periplasm] + H+ [periplasm] <-> Formate [cytosol] + H+ [cytosol]. formate transport in via proton symport, periplasmatic, no gene assigned.
- D-Fructose [extracellular space] <-> D-Fructose [periplasm]. D-Fructose diffusion extracellular to periplasm, no gene assigned.
- D-Fructose [periplasm] + Phosphoenolpyruvate [cytosol] -> D-Fructose 1-phosphate [cytosol] + Pyruvate [cytosol]. D-fructose transport via PEP:Pyr PTS, periplasmatic, no gene assigned.
- L-Fucose 1-phosphate [extracellular space] <-> L-Fucose 1-phosphate [periplasm]. L-Fucose 1-phosphate diffusion extracellular to periplasm, no gene assigned.
- L-Fucose 1-phosphate [periplasm] + 2 phosphate [cytosol] <-> L-Fucose 1-phosphate [cytosol] + 2 phosphate [periplasm]. Fucose 1-phosphate transport via phosphate antiport, periplasmatic, no gene assigned.
- L-fucose [extracellular space] <-> L-fucose [periplasm]. L-fucose diffusion extracellular to periplasm, no gene assigned.
- 2 L-fucose [periplasm] + H+ [periplasm] <-> 2 L-fucose [cytosol] + H+ [cytosol]. L-fucose transport via proton symport (2 per proton), periplasmatic, no gene assigned.
- Fumarate [extracellular space] <-> Fumarate [periplasm]. Fumarate diffusion extracellular to periplasm, no gene assigned.
- Fumarate [periplasm] + 2 H+ [periplasm] -> Fumarate [cytosol] + 2 H+ [cytosol]. Fumarate transport via proton symport (2 H), periplasmatic, no gene assigned.
- Fumarate [periplasm] + H+ [periplasm] <-> Fumarate [cytosol] + H+ [cytosol]. fumarate reversible transport via symport, periplasmatic, no gene assigned.
- D-Glucose 6-phosphate [extracellular space] <-> D-Glucose 6-phosphate [periplasm]. D-Glucose 6-phosphate diffusion extracellular to periplasm, no gene assigned.
- D-Glucose 6-phosphate [periplasm] + 2 phosphate [cytosol] -> D-Glucose 6-phosphate [cytosol] + 2 phosphate [periplasm]. Glucose-6-phosphate transport via phosphate antiport, periplasmatic, no gene assigned.
- D-Galactonate [extracellular space] <-> D-Galactonate [periplasm]. D-Galactonate diffusion extracellular to periplasm, no gene assigned.
- D-Galactonate [periplasm] + H+ [periplasm] <-> D-Galactonate [cytosol] + H+ [cytosol]. D-galactonate transport via proton symport, reversible, periplasmatic, no gene assigned.
- D-Galactarate [extracellular space] <-> D-Galactarate [periplasm]. D-Galactarate diffusion extracellular to periplasm, no gene assigned.
- D-Galactarate [periplasm] + H+ [periplasm] <-> D-Galactarate [cytosol] + H+ [cytosol]. galactarate transport in via proton symport, periplasmatic, no gene assigned.
- galactitol [extracellular space] <-> galactitol [periplasm]. galactitol diffusion extracellular to periplasm, no gene assigned.
- galactitol [periplasm] + Phosphoenolpyruvate [cytosol] -> Galactitol 1-phosphate [cytosol] + Pyruvate [cytosol]. Galactitol transport via PEP:Pyr PTS, periplasmatic, no gene assigned.
- D-Galacturonate [cytosol] + H+ [cytosol] <-> D-Galacturonate [periplasm] + H+ [periplasm]. galacturonate transport in via proton symport, periplasmatic, no gene assigned.
- D-Galacturonate [extracellular space] <-> D-Galacturonate [periplasm]. D-Galacturonate diffusion extracellular to periplasm, no gene assigned.
- D-Galactose [extracellular space] <-> D-Galactose [periplasm]. D-Galactose diffusion extracellular to periplasm, no gene assigned.
- ATP [cytosol] + D-Galactose [periplasm] + H2O [cytosol] -> ADP [cytosol] + D-Galactose [cytosol] + H+ [cytosol] + phosphate [cytosol]. D-galactose transport via ABC system, periplasmatic (EC 3.6.3.17), no gene assigned.
- D-Galactose [periplasm] + 2 H+ [periplasm] <-> D-Galactose [cytosol] + 2 H+ [cytosol]. D-Galactose Transport via Proton Symport, periplasmatic, no gene assigned.
- D-Glucosamine [extracellular space] <-> D-Glucosamine [periplasm]. D-Glucosamine diffusion extracellular to periplasm, no gene assigned.
- D-Glucosamine [periplasm] + Phosphoenolpyruvate [cytosol] -> D-Glucosamine 6-phosphate [cytosol] + Pyruvate [cytosol]. D-glucosamine transport via PEP:Pyr PTS, periplasmatic, no gene assigned.
- D-Glucosamine [periplasm] + H+ [periplasm] <-> D-Glucosamine [cytosol] + H+ [cytosol]. glucosamine transport (proton symport), periplasmatic, no gene assigned.
- gamma-butyrobetaine [cytosol] -> gamma-butyrobetaine [periplasm]. gamma-butyrobetaine transport, periplasmatic, no gene assigned.
- glycolaldehyde [extracellular space] <-> glycolaldehyde [periplasm]. glycolaldehyde diffusion extracellular to periplasm, no gene assigned.
- glycolaldehyde [periplasm] <-> glycolaldehyde [cytosol]. Glycoaldehydye reversible transport, periplasmatic, no gene assigned.
- glycocholate [extracellular space] <-> glycocholate [periplasm]. Glycocholate diffusion extracellular to periplasm, no gene assigned.
- D-gluconate [extracellular space] <-> D-gluconate [periplasm]. D-gluconate diffusion extracellular to periplasm, no gene assigned.
- D-gluconate [periplasm] + H+ [periplasm] <-> D-gluconate [cytosol] + H+ [cytosol]. D-gluconate transport via proton symport, reversible, periplasmatic, no gene assigned.
- D-glucarate(2-) [extracellular space] <-> D-glucarate(2-) [periplasm]. D-glucarate(2-) diffusion extracellular to periplasm, no gene assigned.
- D-glucarate(2-) [periplasm] + H+ [periplasm] <-> D-glucarate(2-) [cytosol] + H+ [cytosol]. glucarate transport in via proton symport, periplasmatic, no gene assigned.
- D-glucuronate [extracellular space] <-> D-glucuronate [periplasm]. D-glucuronate diffusion extracellular to periplasm, no gene assigned.
- D-glucuronate [periplasm] + H+ [periplasm] <-> D-glucuronate [cytosol] + H+ [cytosol]. glucuronate transport in via proton symport, periplasmatic, no gene assigned.
- D-glucose [extracellular space] <-> D-glucose [periplasm]. D-glucose diffusion extracellular to periplasm, no gene assigned.
- ATP [cytosol] + D-glucose [periplasm] + H2O [cytosol] -> ADP [cytosol] + D-glucose [cytosol] + H+ [cytosol] + phosphate [cytosol]. D-glucose transport via ABC system, periplasmatic (EC 3.6.3.17), no gene assigned.
- D-glucose [periplasm] + Phosphoenolpyruvate [cytosol] -> D-Glucose 6-phosphate [cytosol] + Pyruvate [cytosol]. D-glucose transport via PEP:Pyr PTS, periplasmatic, no gene assigned.
- D-glucose [periplasm] + H+ [periplasm] -> D-glucose [cytosol] + H+ [cytosol]. D-glucose transport in via proton symport, periplasmatic, no gene assigned.
- L-glutamine [extracellular space] <-> L-glutamine [periplasm]. L-glutamine diffusion extracellular to periplasm, no gene assigned.
- ATP [cytosol] + L-glutamine [periplasm] + H2O [cytosol] -> ADP [cytosol] + L-glutamine [cytosol] + H+ [cytosol] + phosphate [cytosol]. L-glutamine transport via ABC system, periplasmatic (EC 3.6.3.21), no gene assigned.
- L-glutamate [extracellular space] <-> L-glutamate [periplasm]. L-glutamate diffusion extracellular to periplasm, no gene assigned.
- ATP [cytosol] + L-glutamate [periplasm] + H2O [cytosol] -> ADP [cytosol] + L-glutamate [cytosol] + H+ [cytosol] + phosphate [cytosol]. L-glutamate transport via ABC system, periplasmatic (EC 3.6.3.21), no gene assigned.
- L-glutamate [periplasm] + H+ [periplasm] <-> L-glutamate [cytosol] + H+ [cytosol]. L-glutamate transport via proton symport, reversible, periplasmatic, no gene assigned.
- L-glutamate [periplasm] + Sodium [periplasm] -> L-glutamate [cytosol] + Sodium [cytosol]. Major Facilitator (Mfs) Tcdb:2.A.18.6.3, periplasmatic, no gene assigned.
- Glycyl-L-asparagine [extracellular space] <-> Glycyl-L-asparagine [periplasm]. Glycyl-L-asparagine diffusion extracellular to periplasm, no gene assigned.
- ATP [cytosol] + Glycyl-L-asparagine [periplasm] + H2O [cytosol] -> ADP [cytosol] + Glycyl-L-asparagine [cytosol] + H+ [cytosol] + phosphate [cytosol]. Glycyl-L-asparagine transport via ABC system, periplasmatic, no gene assigned.
- Glycyl-L-aspartate [extracellular space] <-> Glycyl-L-aspartate [periplasm]. Glycyl-L-aspartate diffusion extracellular to periplasm, no gene assigned.
- ATP [cytosol] + Glycyl-L-aspartate [periplasm] + H2O [cytosol] -> ADP [cytosol] + Glycyl-L-aspartate [cytosol] + H+ [cytosol] + phosphate [cytosol]. Glycyl-L-aspartate transport via ABC system, periplasmatic, no gene assigned.
- glycine betaine [extracellular space] <-> glycine betaine [periplasm]. glycine betaine diffusion extracellular to periplasm, no gene assigned.
- ATP [cytosol] + glycine betaine [periplasm] + H2O [cytosol] -> ADP [cytosol] + glycine betaine [cytosol] + H+ [cytosol] + phosphate [cytosol]. Glycine betaine transport via ABC system, periplasmatic, no gene assigned.